AGORA2 Streptococcus sanguinis ATCC 29667: Nucleotide interconversion
Organism: Streptococcus sanguinis ATCC 29667
60 reactions and 47 genes.

1. 2,3-Cyclic UMP 3-nucleotidohydrolase, EC 3.1.4.16
   2,3-cyclic UMP(1-) + H2O -> 3-UMP(2-) + H+  (cytosol)
   Genes: WP_002927004.1 or HMPREF8573_RS01485

2. 2,3-Cyclic CMP 3-nucleotidohydrolase, EC 3.1.4.16
   2,3-Cyclic CMP + H2O -> 3-cmp + H+  (cytosol)
   Genes: HMPREF8573_RS01485 or WP_002927004.1

3. 2,3-Cyclic AMP 3-nucleotidohydrolase, EC 3.1.4.16
   2,3-Cyclic AMP + H2O -> 3-AMP(2-) + H+  (cytosol)
   Genes: WP_002927004.1 or HMPREF8573_RS01485

4. 2,3-Cyclic GMP 3-nucleotidohydrolase, EC 3.1.4.16
   2,3-Cyclic GMP + H2O -> 3-GMP + H+  (cytosol)
   Genes: HMPREF8573_RS01485 or WP_002927004.1

5. Adenylate Kinase, EC 2.7.4.3
   AMP + ATP <-> 2 ADP  (cytosol)
   Genes: 997356.4.2170_17.peg

6. adenylate kinase (dTTP)
   AMP + dTTP <-> ADP + dTDP  (cytosol)
   Genes: 997356.4.2170_17.peg

7. Adentylate Kinase (GTP), EC 2.7.4.10, 2.7.4.4
   AMP + GTP <-> ADP + GDP  (cytosol)
   Genes: 997356.4.2170_17.peg

8. Adenylate Cyclase, EC 4.6.1.1
   ATP -> 3,5-cyclic AMP(1-) + Diphosphate  (cytosol)
   Genes: (HMPREF8573_RS08425 or WP_032908296.1) or (HMPREF8573_RS08425 or WP_032908296.1)

9. ADPribose Diphosphatase, EC 3.6.1.13
   ADPribose + H2O -> AMP + 2 H+ + alpha-D-Ribose 5-phosphate  (cytosol)
   Genes: WP_002923812.1 or HMPREF8573_RS10715

10. Adenylosuccinate Synthase, EC 6.3.4.4
   L-aspartate + GTP + IMP -> N6-(1,2-Dicarboxyethyl)-AMP + GDP + 2 H+ + phosphate  (cytosol)
   Genes: 997356.4.1590.peg

11. 3, 5-Bisphosphate Nucleotidase, EC 3.1.3.7, 3.1.3.97
   H2O + adenosine 3,5-bismonophosphate(4-) -> AMP + phosphate  (cytosol)

12. CTP Synthase (NH3), EC 6.3.4.2
   ATP + Ammonium + UTP -> ADP + CTP + 2 H+ + phosphate  (cytosol)
   Genes: HMPREF8573_RS04595 or (WP_002926207.1 or HMPREF8573_RS03885)

13. adenylate kinase (CTP)
   AMP + CTP <-> ADP + CDP  (cytosol)
   Genes: 997356.4.2170_17.peg

14. Cytidylate Kinase (CMP), EC 2.7.4.14, 2.7.4.25
   ATP + CMP <-> ADP + CDP  (cytosol)
   Genes: WP_002909356.1 or HMPREF8573_RS10040

15. Ribonucleoside-Diphosphate Reductase (CDP), EC 1.17.4.1
   CDP + Reduced thioredoxin -> dCDP + H2O + Oxidized thioredoxin  (cytosol)
   Genes: HMPREF8573_RS06340 and (HMPREF8573_RS10830 or HMPREF8573_RS10885 or HMPREF8573_RS03235 or WP_002923680.1) and HMPREF8573_RS06345

16. adenylate kinase (dCTP)
   AMP + dCTP <-> ADP + dCDP  (cytosol)
   Genes: 997356.4.2170_17.peg

17. Cytidylate Kinase (dCMP), EC 2.7.4.13, 2.7.4.14, 2.7.4.25
   ATP + dCMP <-> ADP + dCDP  (cytosol)
   Genes: HMPREF8573_RS10040 or WP_002909356.1

18. ribonucleoside-triphosphate reductase (CTP), EC 1.17.4.2
   CTP + Reduced thioredoxin -> dCTP + H2O + Oxidized thioredoxin  (cytosol)
   Genes: HMPREF8573_RS03360

19. ATPcytidine 5-Phosphotransferase, EC 2.7.1.213, 2.7.1.48
   ATP + Cytidine -> ADP + CMP + H+  (cytosol)
   Genes: HMPREF8573_RS07240 or WP_032907433.1

20. cytidine kinase (GTP), EC 2.7.1.213, 2.7.1.48
   Cytidine + GTP -> CMP + GDP + H+  (cytosol)
   Genes: HMPREF8573_RS07240 or WP_032907433.1

21. ITPcytidine 5-phosphotransferase, EC 2.7.4.14
   Cytidine + ITP(3-) -> CMP + H+ + IDP(3-)  (cytosol)
   Genes: WP_002909356.1 or HMPREF8573_RS10040

22. UTPcytidine 5-phosphotransferase, EC 2.7.1.48
   Cytidine + UTP -> CMP + H+ + UDP  (cytosol)
   Genes: HMPREF8573_RS07240 or WP_032907433.1

23. Deoxyguanylate Kinase (dGMP:ATP), EC 2.7.4.12, 2.7.4.13, 2.7.4.8
   ATP + dGMP <-> ADP + dGDP  (cytosol)
   Genes: (HMPREF8573_RS00160 or WP_009659057.1) or (HMPREF8573_RS00160 or WP_009659057.1)

24. adenylate kinase (dGTP)
   AMP + dGTP <-> ADP + dGDP  (cytosol)
   Genes: 997356.4.2170_17.peg

25. Deoxyuridine Kinase (ATP:Deoxyuridine), EC 2.7.1.145, 2.7.1.21
   ATP + Deoxyuridine -> ADP + dUMP + H+  (cytosol)
   Genes: HMPREF8573_RS08115 or DQM63_RS05600 [WP_002900383.1]

26. Thymidylate Synthase, EC 2.1.1.45
   dUMP + 5,10-Methylenetetrahydrofolate -> 7,8-Dihydrofolate + dTMP  (cytosol)
   Genes: 997356.4.739_20.peg

27. DTMP Kinase, EC 2.7.4.12, 2.7.4.13, 2.7.4.9
   ATP + dTMP -> ADP + dTDP  (cytosol)
   Genes: HMPREF8573_RS11035 or WP_002923625.1

28. ATP:dUMP Phosphotransferase, EC 3.2.1.18
   ATP + dUMP <-> ADP + dUDP  (cytosol)
   Genes: HMPREF8573_RS00160 or WP_009659057.1

29. adenylate kinase (dUTP)
   AMP + dUTP <-> ADP + dUDP  (cytosol)
   Genes: 997356.4.2170_17.peg

30. Deoxyuridine Phosphorylase, EC 2.4.2.1, 2.4.2.2, 2.4.2.3, 2.4.2.4
   Deoxyuridine + phosphate <-> 2-Deoxy-D-ribose 1-phosphate + uracil  (cytosol)
   Genes: (HMPREF8573_RS08640 or HMPREF8573_RS08645) or (HMPREF8573_RS07585 or WP_032908185.1) or (WP_032908294.1 or WP_002924561.1)

31. IMP Dehydrogenase, EC 1.1.1.205
   H2O + IMP + NAD+ -> H+ + NADH + Xanthosine 5-phosphate  (cytosol)
   Genes: 997356.4.675_19.peg

32. GMP Synthase, EC 6.3.5.2
   ATP + L-glutamine + H2O + Xanthosine 5-phosphate -> AMP + L-glutamate + GMP + 2 H+ + Diphosphate  (cytosol)
   Genes: 997356.4.2297_17.peg

33. Guanylate Kinase (GMP:ATP), EC 2.7.4.8
   ATP + GMP <-> ADP + GDP  (cytosol)
   Genes: (WP_009659057.1 or HMPREF8573_RS00160) or (HMPREF8573_RS00160 or WP_009659057.1)

34. guanylate kinase (GMPdATP), EC 2.7.4.8
   dATP + GMP <-> dADP + GDP  (cytosol)
   Genes: WP_009659057.1 or HMPREF8573_RS00160

35. adenylate kinase (dATP)
   AMP + dATP <-> ADP + dADP  (cytosol)
   Genes: 997356.4.2170_17.peg

36. ATP:AMP Phosphotransferase Ec:2.7.4.11
   ATP + dAMP(2-) <-> ADP + dADP  (cytosol)
   Genes: HMPREF8573_RS02810 or WP_002927256.1

37. 5-Nucleotidase (GMP), EC 3.1.3.5
   GMP + H2O -> Guanosine + phosphate  (cytosol)
   Genes: HMPREF8573_RS08560

38. Guanosine ribohydrolase, EC 3.2.2.1
   Guanosine + H2O -> Guanine + D-ribose  (cytosol)
   Genes: WP_002925349.1

39. Guanosine Aminohydrolase, EC 3.5.4.15
   Guanosine + H2O + H+ <-> Ammonium + xanthosine  (cytosol)
   Genes: HMPREF8573_RS09580 or WP_002924251.1

40. Purine-Nucleoside Phosphorylase (Xanthosine), EC 2.4.2.-, 2.4.2.1
   phosphate + xanthosine <-> alpha-D-Ribose 1-phosphate + Xanthine  (cytosol)
   Genes: (HMPREF8573_RS08640 or HMPREF8573_RS08645) or (WP_002924561.1 or WP_032908294.1)

41. Purine-Nucleoside Phosphorylase (Adenosine), EC 2.4.2.1
   Adenosine + phosphate <-> Adenine + alpha-D-Ribose 1-phosphate  (cytosol)
   Genes: (HMPREF8573_RS08645 or HMPREF8573_RS08640) or (WP_032908294.1 or WP_002924561.1)

42. Xanthosine hydrolase, EC 3.2.2.8
   H2O + xanthosine -> D-ribose + Xanthine  (cytosol)
   Genes: WP_002925349.1

43. 5-Nucleotidase (XMP), EC 3.1.3.5
   H2O + Xanthosine 5-phosphate -> phosphate + xanthosine  (cytosol)
   Genes: HMPREF8573_RS08560

44. Inosine hydrolase, EC 3.2.2.8
   H2O + Inosine -> Hypoxanthine + D-ribose  (cytosol)
   Genes: WP_002925349.1 or WP_002923888.1

45. ATP:nucleoside-phosphate phosphotransferase
   ATP + Nucleoside phosphate <-> ADP + Nucleoside diphosphate  (cytosol)
   Genes: WP_009659057.1 or HMPREF8573_RS00160

46. 5-Nucleotidase (dAMP), EC 3.1.3.5, 3.1.3.89
   dAMP(2-) + H2O -> 2-deoxyadenosine + phosphate  (cytosol)
   Genes: HMPREF8573_RS08560

47. 5-Nucleotidase (AMP), EC 3.1.3.5
   AMP + H2O -> Adenosine + phosphate  (cytosol)
   Genes: HMPREF8573_RS08560

48. Adenosine Kinase, EC 2.7.1.20, 2.7.1.74
   Adenosine + ATP -> ADP + AMP + H+  (cytosol)
   Genes: HMPREF8573_RS10520 or WP_002923890.1

49. 5-Nucleotidase (dGMP), EC 3.1.3.5, 3.1.3.89
   dGMP + H2O -> Deoxyguanosine + phosphate  (cytosol)
   Genes: HMPREF8573_RS08560

50. Ribonucleoside-Diphosphate Reductase (ADP), EC 1.17.4.1
   ADP + Reduced thioredoxin -> dADP + H2O + Oxidized thioredoxin  (cytosol)
   Genes: (HMPREF8573_RS03235 or HMPREF8573_RS10830 or HMPREF8573_RS10885 or WP_002923680.1) and HMPREF8573_RS06345 and HMPREF8573_RS06340

51. Ribonucleoside-Diphosphate Reductase (GDP), EC 1.17.4.1
   GDP + Reduced thioredoxin -> dGDP + H2O + Oxidized thioredoxin  (cytosol)
   Genes: HMPREF8573_RS06345 and (WP_002923680.1 or HMPREF8573_RS10830 or HMPREF8573_RS10885 or HMPREF8573_RS03235) and HMPREF8573_RS06340

52. Ribonucleoside-Diphosphate Reductase (UDP), EC 1.17.4.1
   Reduced thioredoxin + UDP -> dUDP + H2O + Oxidized thioredoxin  (cytosol)
   Genes: HMPREF8573_RS06340 and (HMPREF8573_RS03235 or HMPREF8573_RS10885 or HMPREF8573_RS10830 or WP_002923680.1) and HMPREF8573_RS06345

53. ribonucleoside-triphosphate reductase (ATP), EC 1.17.4.2
   ATP + Reduced thioredoxin -> dATP + H2O + Oxidized thioredoxin  (cytosol)
   Genes: HMPREF8573_RS03360

54. ribonucleoside-triphosphate reductase (GTP), EC 1.17.4.2
   GTP + Reduced thioredoxin -> dGTP + H2O + Oxidized thioredoxin  (cytosol)
   Genes: HMPREF8573_RS03360

55. Nucleoside triphosphate tripolyhydrolase, EC 3.1.5.1
   dGTP + H2O -> Deoxyguanosine + triphosphate(5-)  (cytosol)
   Genes: HMPREF8573_RS06825

56. adenylate kinase (Inorganic triphosphate), EC 2.7.4.3
   AMP + triphosphate(5-) <-> ADP + Diphosphate  (cytosol)
   Genes: WP_002927256.1 or HMPREF8573_RS02810

57. ribonucleoside-triphosphate reductase (UTP), EC 1.17.4.2
   Reduced thioredoxin + UTP -> dUTP + H2O + Oxidized thioredoxin  (cytosol)
   Genes: HMPREF8573_RS03360

58. Thymidine Kinase (ATP:Thymidine), EC 2.7.1.145, 2.7.1.21
   ATP + Thymidine -> ADP + dTMP + H+  (cytosol)
   Genes: DQM63_RS05600 [WP_002900383.1] or HMPREF8573_RS08115

59. UMP Kinase, EC 2.7.4.14, 2.7.4.22, 2.7.4.4
   ATP + UMP <-> ADP + UDP  (cytosol)
   Genes: (HMPREF8573_RS02810 or WP_002927256.1) or (HMPREF8573_RS00160 or WP_009659057.1)

60. Uridine triphosphate:AMP phosphotransferase, EC 2.7.4.10
   AMP + UTP <-> ADP + UDP  (cytosol)
   Genes: 997356.4.2170_17.peg

Genes: WP_002927004.1, HMPREF8573_RS01485, 997356.4.2170_17.peg, WP_002927256.1, HMPREF8573_RS02810, HMPREF8573_RS08425, WP_032908296.1, HMPREF8573_RS10520, WP_002923890.1, WP_002923812.1, HMPREF8573_RS10715, 997356.4.1590.peg, HMPREF8573_RS04595, WP_002926207.1, HMPREF8573_RS03885, HMPREF8573_RS07240, WP_032907433.1, WP_002909356.1, HMPREF8573_RS10040, HMPREF8573_RS00160, WP_009659057.1, HMPREF8573_RS11035, WP_002923625.1, HMPREF8573_RS08115, DQM63_RS05600, HMPREF8573_RS08640, HMPREF8573_RS08645, HMPREF8573_RS07585, WP_032908185.1, WP_032908294.1, WP_002924561.1, 997356.4.2297_17.peg, WP_002925349.1, 997356.4.675_19.peg, WP_002923888.1, HMPREF8573_RS08560, HMPREF8573_RS06825, HMPREF8573_RS03235, HMPREF8573_RS10830, HMPREF8573_RS10885, WP_002923680.1, HMPREF8573_RS06345, HMPREF8573_RS06340, HMPREF8573_RS03360, 997356.4.739_20.peg, HMPREF8573_RS09580, WP_002924251.1